Pentose phosphate pathway in [Mannheimia] succiniciproducens MBEL55E
Subsystem of Mannheimia_succiniciproducens_MBEL55E_SEED_model (yw595/SEED), a genome-scale metabolic model of [Mannheimia] succiniciproducens MBEL55E. It holds 5 reactions and 4 genes.

1. Sedoheptulose-7-phosphate:D-glyceraldehyde-3-phosphate, EC 2.2.1.2
   Glyceraldehyde3-phosphate + Sedoheptulose7-phosphate <-> D-fructose-6-phosphate + D-Erythrose4-phosphate  (cytosol)
   Genes: peg.2215

2. D-Fructose 6-phosphate:D-glyceraldehyde-3-phosphate glycolaldehyde, EC 2.2.1.1
   D-fructose-6-phosphate + Glyceraldehyde3-phosphate <-> D-Xylulose5-phosphate + D-Erythrose4-phosphate  (cytosol)
   Genes: peg.55

3. D-Ribulose-5-phosphate 3-epimerase, EC 5.1.3.1
   D-Ribulose5-phosphate <-> D-Xylulose5-phosphate  (cytosol)
   Genes: peg.2190

4. Sedoheptulose-7-phosphate:D-glyceraldehyde-3-phosphate, EC 2.2.1.1
   Glyceraldehyde3-phosphate + Sedoheptulose7-phosphate <-> ribose-5-phosphate + D-Xylulose5-phosphate  (cytosol)
   Genes: peg.55

5. beta-D-Glucose-6-phosphate:NADP+ 1-oxoreductase, EC 1.1.1.49
   NADP + beta-D-Glucose 6-phosphate <-> NADPH + H+ + 6-phospho-D-glucono-1-5-lactone  (cytosol)
   Genes: peg.16